AGORA2 Campylobacter coli 111 3: Bile acid metabolism
Organism: Campylobacter coli 111 3
4 reactions and 2 genes.

reaction | equation | compartment | EC | gene rule | PMID
DHOCEHL: 7alpha,12alpha-dihydroxy-3-oxochol-4-enoate hydro-lyase | 7alpha,12alpha-Dihydroxy-3-oxochol-4-enoate ⇌ H2O + 12alpha-Hydroxy-3-oxochola-4,6-dienoate | cytosol | - | eno | -
GDCABSHepp: Glycodeoxycholate hydrolysis by bile salt hydrolase (EC 3.5.1.24), periplasmatic | Glycodeoxycholic Acid + H2O → deoxycholic acid + Glycine + H+ | periplasm | - | - | -
HC01459OR: rxn03289 | 3alpha,7alpha,12alpha,24-Tetrahydroxy-5beta-cholestanoyl-CoA + NAD+ ⇌ 3alpha,7alpha,12alpha-trihydroxy-24-oxo-5beta-cholestan-26-oyl-CoA(4-) + H+ + NADH | cytosol | - | WP_002782231.1 | -
TDCABSHepp: Taurodeoxycholate hydrolysis by bile salt hydrolase (EC 3.5.1.24), periplasmatic | H2O + Taurodeoxycholic acid → deoxycholic acid + Taurine | periplasm | - | - | -

Genes: eno, WP_002782231.1